# Arginine and proline metabolism - Mycoplasmoides gallisepticum NC08_2008.031-4-3P
KEGG pathway mgan00330
Organism: Mycoplasmoides gallisepticum NC08_2008.031-4-3P (Prokaryotes > Bacteria > Mycoplasmatota > Mycoplasmoides)
Derived from the reference map by orthology, which does not show that the pathway is active here.
Class: Metabolism > Amino acid metabolism

[Reactions]
N4-Acetylaminobutanal => 4-Acetamidobutanoate. N4-Acetylaminobutanal + NAD+ + H2O <=> 4-Acetamidobutanoate + NADH + H+ (R05050, EC 1.2.1.3). Catalysed by aldehyde dehydrogenase (NAD+): HFMG08NCA_5115, HFMG08NCA_5277.
4-Aminobutyraldehyde => 4-Aminobutanoate. 4-Aminobutyraldehyde + NADP+ + H2O <=> 4-Aminobutanoate + NADPH + H+ (R01986, EC 1.2.1.3). Catalysed by aldehyde dehydrogenase (NAD+): HFMG08NCA_5115, HFMG08NCA_5277.
4-Aminobutyraldehyde => 4-Aminobutanoate. 4-Aminobutyraldehyde + NAD+ + H2O <=> 4-Aminobutanoate + NADH + H+ (R02549, EC 1.2.1.3). Catalysed by aldehyde dehydrogenase (NAD+): HFMG08NCA_5115, HFMG08NCA_5277.
